A KEGG organism pathway
Organism: Helicobacter pylori XZ274 (Prokaryotes > Bacteria > Campylobacterota > Helicobacter)
Derived from the reference map by orthology, which does not show that the pathway is active here.

Genes
- MWE_1621: peptidyl-prolyl cis-trans isomerase B, cyclosporin-type rotamase (ppi) [K03767; EC 5.2.1.8]

This pathway is Viral life cycle - HIV-1 - Helicobacter pylori XZ274.
KEGG pathway hey03250
Class: Genetic Information Processing > Information processing in viruses
